One subsystem of AGORA2 Bacillus cereus HuA3 9, a genome-scale metabolic model of Bacillus cereus HuA3 9, version 2.01: 50 reactions and 86 genes.

1. 5-deoxyadenosine nuclosidase
   5-Deoxyadenosine + H2O → 5-deoxyribose + Adenine  (cytosol)

2. acetylornithine transaminase, EC 2.6.1.11
   N(2)-acetyl-L-ornithine + 2-Oxoglutarate ⇌ 2-acetamido-5-oxopentanoate + L-glutamate  (cytosol)
   Genes: 1053205.3.3307_7.peg

3. glutamate 5-kinase, EC 2.7.2.11
   ATP + L-glutamate → ADP + L-Glutamate 5-phosphate  (cytosol)
   Genes: 1053205.3.2305.peg

4. Glutamate-5-semialdehyde dehydrogenase, reversible, EC 1.2.1.41
   L-Glutamate 5-phosphate + H+ + NADPH ⇌ L-Glutamate 5-semialdehyde + NADP+ + phosphate  (cytosol)
   Genes: 1053205.3.2304.peg

5. ornithine transacetylase, EC 2.3.1.35
   N(2)-acetyl-L-ornithine + L-glutamate ⇌ N-acetyl-L-glutamate(2-) + Ornithine  (cytosol)
   Genes: 1053205.3.84_17.peg

6. acetylglutamate kinase, EC 2.7.2.8
   N-acetyl-L-glutamate(2-) + ATP → N-acetyl-L-gamma-glutamyl phosphate(3-) + ADP  (cytosol)
   Genes: 1053205.3.3308_19_1.peg

7. L-Arginine:glycine amidinotransferase
   4-Aminobutanoate + L-arginine ⇌ 4-Guanidinobutanoate + Ornithine  (cytosol)
   Genes: IGA_RS30695

8. 4-Guanidinobutanoate amidinohydrolase
   4-Guanidinobutanoate + H2O ⇌ 4-Aminobutanoate + Urea  (cytosol)
   Genes: IGA_RS18205

9. urease, EC 3.5.1.5
   H2O + 2 H+ + Urea → CO2 + 2 Ammonium  (cytosol)
   Genes: (IGA_RS22760 and IGA_RS22770 and IGA_RS22765) or ((IGA_RS22780 or WP_002146296.1) and (IGA_RS22790 or WP_016096342.1) and (WP_002066609.1 or IGA_RS22785) and (IGA_RS22775 or WP_002146294.1))

10. ornithine cyclodeaminase, EC 4.3.1.12
   Ornithine → Ammonium + L-proline  (cytosol)
   Genes: 1053205.3.1413.peg or 1053205.3.3704.peg

11. L-ProlineNADP+ 5-oxidoreductase, EC 1.5.1.2
   NADP+ + L-proline ⇌ 1-Pyrroline-5-carboxylate + 2 H+ + NADPH  (cytosol)
   Genes: (WP_002013510.1 or WP_002066991.1 or IGA_RS19965 or WP_002063473.1 or IGA_RS14785 or IGA_RS09510) or IGA_RS18980

12. L-Proline,2-oxoglutarate:oxygen oxidoreductase (4-hydroxylating), EC 1.14.11.2
   2-Oxoglutarate + O2 + L-proline → trans-4-hydroxy-L-proline + CO2 + Succinate  (cytosol)
   Genes: IGA_RS19425

13. trans-4-Hydroxy-L-proline 2-epimerase, EC 5.1.1.8
   trans-4-hydroxy-L-proline ⇌ cis-4-Hydroxy-D-proline  (cytosol)
   Genes: IGA_RS13995

14. cis-4-Hydroxy-D-proline:oxygen oxidoreductase (deaminating), EC 1.4.3.3
   cis-4-Hydroxy-D-proline + O2 → 1-Pyrroline-4-hydroxy-2-carboxylate + Hydrogen peroxide + H+  (cytosol)
   Genes: IGA_RS14000

15. 1-Pyrroline-4-hydroxy-2-carboxylate aminohydrolase (decyclizing), EC 3.5.4.22
   1-Pyrroline-4-hydroxy-2-carboxylate + H2O + H+ ⇌ 2,5-Dioxopentanoate + Ammonium  (cytosol)
   Genes: IGA_RS13985 or IGA_RS20100

16. Proline dehydrogenase (trans-4-Hydroxy-L-proline), EC 1.5.99.8
   trans-4-hydroxy-L-proline + FAD ⇌ L-1-Pyrroline-3-hydroxy-5-carboxylate + FADH2 + H+  (cytosol)
   Genes: IGA_RS25810

17. L-ProlineNAD+ 5-Oxidoreductase, EC 1.5.1.2, 1.5.99.8
   NAD+ + L-proline → 1-Pyrroline-5-carboxylate + 2 H+ + NADH  (cytosol)
   Genes: WP_002063473.1 or IGA_RS14785 or IGA_RS09510 or WP_002013510.1 or WP_002066991.1 or IGA_RS19965

18. Proline Dehydrogenase, EC 1.5.-.-, 1.5.99.8
   FAD + L-proline → 1-Pyrroline-5-carboxylate + FADH2 + H+  (cytosol)
   Genes: IGA_RS25810

19. proline racemase, EC 5.1.1.4
   L-proline ⇌ D-proline  (cytosol)
   Genes: (WP_016094682.1 or WP_016095600.1) or IGA_RS13995

20. ornithine transaminase, EC 2.6.1.13
   2-Oxoglutarate + Ornithine → L-Glutamate 5-semialdehyde + L-glutamate  (cytosol)
   Genes: IGA_RS05620

21. Adenosylmethionine Decarboxylase, EC 4.1.1.50
   S-Adenosyl-L-methionine + H+ → S-Adenosylmethioninamine + CO2  (cytosol)
   Genes: IGA_RS17825

22. allophanate hydrolase, EC 3.5.1.54
   Allophanate + H2O + 3 H+ → 2 CO2 + 2 Ammonium  (cytosol)
   Genes: IGA_RS15165 and IGA_RS15170

23. amidase, EC 3.5.1.4
   4-Guanidinobutanamide + H2O → 4-Guanidinobutanoate + Ammonium  (cytosol)
   Genes: IGA_RS20475

24. amidase, EC 3.5.1.4
   H2O + 2-Phenylacetamide → Ammonium + phenylacetate  (cytosol)
   Genes: IGA_RS20475

25. amidase, EC 3.5.1.4
   Acetamide + H2O → Acetate + Ammonium  (cytosol)
   Genes: IGA_RS20475

26. amidase, EC 3.5.1.4
   Acrylamide + H2O → acrylate + Ammonium  (cytosol)
   Genes: IGA_RS20475

27. Arginine deiminase, EC 3.5.3.6
   L-arginine + H2O → L-citrulline + Ammonium  (cytosol)
   Genes: (IGA_RS28695 or WP_000682324.1) or (IGA_RS28695 or WP_000682324.1)

28. arginine decarboxylase, EC 4.1.1.19
   L-arginine + H+ → agmatinium(2+) + CO2  (cytosol)
   Genes: WP_016095204.1 or WP_016096192.1 or IGA_RS20865

29. Agmantine deiminase, EC 3.5.3.12
   agmatinium(2+) + H2O → N-Carbamoylputrescine + Ammonium  (cytosol)
   Genes: WP_016096396.1

30. agmatinase, EC 3.5.3.11
   agmatinium(2+) + H2O → Putrescine + Urea  (cytosol)
   Genes: WP_002016350.1 or IGA_RS24150

31. Spermidine:putrescine 4-aminobutyltransferase
   Putrescine + Spermidine ⇌ trimethylenediaminium + Homospermidine  (cytosol)
   Genes: WP_002067146.1 or IGA_RS19325

32. Putrescine:putrescine 4-aminobutyltransferase (ammonia-forming)
   2 Putrescine ⇌ Homospermidine + Ammonium  (cytosol)
   Genes: IGA_RS19325 or WP_002067146.1

33. Putrescine Transaminase, EC 2.6.1.29
   2-Oxoglutarate + Putrescine → 4-Aminobutanal + L-glutamate  (cytosol)
   Genes: WP_002064402.1 or IGA_RS04610

34. Carbamate kinase, EC 2.7.2.2
   ATP + CO2 + Ammonium ⇌ ADP + Carbamoyl phosphate + 2 H+  (cytosol)
   Genes: IGA_RS28710 or WP_002016692.1

35. N-acetylornithine carbamoyltransferase, EC 2.1.3.9
   N(2)-acetyl-L-ornithine + Carbamoyl phosphate → N-Acetyl-L-citrulline + phosphate  (cytosol)
   Genes: IGA_RS22525 or WP_016096322.1

36. Creatinine iminohydrolase
   creatinine + H2O + H+ ⇌ N-Methylhydantoin + Ammonium  (cytosol)
   Genes: IGA_RS20090

37. L-Erythro-4-Hydroxyglutamate:2-Oxoglutarate Aminotransferase, EC 2.6.1.1
   2-Oxoglutarate + erythro-4-hydroxy-L-glutamate(1-) → 4-hydroxy-2-oxoglutarate(2-) + L-glutamate  (cytosol)
   Genes: IGA_RS03655 or IGA_RS01645 or IGA_RS15030 or WP_016095639.1 or IGA_RS22020 or WP_002064544.1

38. gamma-glutamyl-gamma aminobutyric acid dehydrogenase, EC 1.2.1.-
   gamma-glutamyl-gamma-butyraldehyde + H2O + NADP+ ⇌ gamma-glutamyl-gamma aminobutyric acid + 2 H+ + NADPH  (cytosol)
   Genes: IGA_RS21675 or IGA_RS11630 or WP_002014577.1 or WP_016095294.1

39. Gamma-glutamyl-gamma aminobutyric acid dehydrogenase, NAD, EC 1.2.1.-
   gamma-glutamyl-gamma-butyraldehyde + H2O + NAD+ ⇌ gamma-glutamyl-gamma aminobutyric acid + 2 H+ + NADH  (cytosol)
   Genes: IGA_RS21675 or WP_016095294.1 or WP_002014577.1 or IGA_RS11630

40. Glutathionylspermidine synthetase, EC 6.3.1.8
   ATP + Reduced glutathione + Spermidine → ADP + Glutathionylspermidine + H+ + phosphate  (cytosol)
   Genes: WP_002136864.1 or WP_016094440.1

41. S-Adenosyl-L-methionine:[myelin-basic-protein]-arginine N-omega methyltransferase
   S-Adenosyl-L-methionine + [Myeline basic protein] L-arginine ⇌ S-Adenosyl-L-homocysteine + H+ + [Myeline basic protein] N(omega)-methyl-L-arginine  (cytosol)
   Genes: WP_002067148.1

42. methylthioadenosine nucleosidase, EC 3.2.2.16
   5-Methylthioadenosine + H2O → 5-Methylthio-D-ribose + Adenine  (cytosol)
   Genes: (IGA_RS18770 or IGA_RS14170 or WP_002147784.1 or IGA_RS14165 or IGA_RS12300) and (IGA_RS14165 or IGA_RS12300 or IGA_RS18770 or IGA_RS14170)

43. 5-methylthioribose kinase, EC 2.7.1.100
   5-Methylthio-D-ribose + ATP → 5-Methylthio-5-deoxy-D-ribose 1-phosphate + ADP + H+  (cytosol)
   Genes: (IGA_RS28565 or IGA_RS20480) or (WP_016096992.1 or WP_002088407.1)

44. 5-Methylthioribose-1-Phosphate Isomerase, EC 5.3.1.23
   5-Methylthio-5-deoxy-D-ribose 1-phosphate ⇌ 5-Methylthio-5-deoxy-D-ribulose 1-phosphate  (cytosol)
   Genes: IGA_RS28570 or IGA_RS20485

45. 5-Methylthio-5-Deoxy-D-Ribulose 1-Phosphate Dehydratase, EC 4.2.1.109
   5-Methylthio-5-deoxy-D-ribulose 1-phosphate → 2,3-diketo-5-methylthio-1-phosphopentane + H2O  (cytosol)
   Genes: WP_002111581.1 or IGA_RS20455

46. Nitric Oxide Synthase (Intermediate Forming), EC 1.14.13.39
   L-arginine + H+ + NADPH + O2 → H2O + NADP+ + N-(omega)-Hydroxyarginine  (cytosol)
   Genes: IGA_RS23785

47. N-(omega)-Hydroxyarginine,NADPH:oxygen oxidoreductase (nitric-oxide-forming), EC 1.14.13.165
   NADPH + 2 N-(omega)-Hydroxyarginine + 2 O2 → 2 L-citrulline + 2 H2O + H+ + NADP+ + 2 Nitric oxide  (cytosol)
   Genes: IGA_RS23785

48. Succinylarginine dihydrolase, EC 2.6.1.69
   2 H2O + 2 H+ + N2-Succinyl-L-arginine → CO2 + 2 Ammonium + N2-Succinyl-L-ornithine  (cytosol)
   Genes: WP_000682324.1 or IGA_RS28695

49. Spermidine acetyltransferase, EC 2.3.1.57
   Acetyl-CoA + Spermidine → N(1)-acetylspermidinium(2+) + CoA + H+  (cytosol)
   Genes: IGA_RS25485 or WP_016096564.1

50. Spermidine acetyltransferase (N8), EC 2.3.1.57, 2.6.1.29
   Acetyl-CoA + Spermidine → CoA + H+ + N(8)-acetylspermidinium(2+)  (cytosol)
   Genes: IGA_RS25485 or WP_016096564.1

Subsystem: Arginine and proline metabolism